AGORA2 Vibrio parahaemolyticus FORC 008: Arginine and proline metabolism
Organism: Vibrio parahaemolyticus FORC 008
28 reactions and 28 genes.

1. 1-Pyrroline-4-hydroxy-2-carboxylate aminohydrolase (decyclizing), EC 3.5.4.22
   1-Pyrroline-4-hydroxy-2-carboxylate + H2O + H+ <=> 2,5-Dioxopentanoate + Ammonium  (cytosol)
   Genes: Vibrio_parahaemolyticus_FORC_008__.RAST.CDS.1732

2. trans-4-Hydroxy-L-proline 2-epimerase, EC 5.1.1.8
   trans-4-hydroxy-L-proline <=> cis-4-Hydroxy-D-proline  (cytosol)
   Genes: Vibrio_parahaemolyticus_FORC_008__.RAST.CDS.1736

3. 5-deoxyadenosine nuclosidase
   5-Deoxyadenosine + H2O => 5-deoxyribose + Adenine  (cytosol)

4. acetylglutamate kinase, EC 2.7.2.8
   N-acetyl-L-glutamate(2-) + ATP => N-acetyl-L-gamma-glutamyl phosphate(3-) + ADP  (cytosol)
   Genes: Vibrio_parahaemolyticus_FORC_008__.RAST.CDS.269

5. acetylornithine transaminase, EC 2.6.1.11
   N(2)-acetyl-L-ornithine + 2-Oxoglutarate <=> 2-acetamido-5-oxopentanoate + L-glutamate  (cytosol)
   Genes: Vibrio_parahaemolyticus_FORC_008__.RAST.CDS.232

6. glutamate 5-kinase, EC 2.7.2.11
   ATP + L-glutamate => ADP + L-Glutamate 5-phosphate  (cytosol)
   Genes: Vibrio_parahaemolyticus_FORC_008__.RAST.CDS.2362

7. Glutamate-5-semialdehyde dehydrogenase, reversible, EC 1.2.1.41
   L-Glutamate 5-phosphate + H+ + NADPH <=> L-Glutamate 5-semialdehyde + NADP+ + phosphate  (cytosol)
   Genes: Vibrio_parahaemolyticus_FORC_008__.RAST.CDS.2361

8. allophanate hydrolase, EC 3.5.1.54
   Allophanate + H2O + 3 H+ => 2 CO2 + 2 Ammonium  (cytosol)
   Genes: Vibrio_parahaemolyticus_FORC_008__.RAST.CDS.3901 and Vibrio_parahaemolyticus_FORC_008__.RAST.CDS.3902

9. Arginine deiminase, EC 3.5.3.6
   L-arginine + H2O => L-citrulline + Ammonium  (cytosol)
   Genes: Vibrio_parahaemolyticus_FORC_008__.RAST.CDS.375

10. arginine decarboxylase, EC 4.1.1.19
   L-arginine + H+ => agmatinium(2+) + CO2  (cytosol)
   Genes: Vibrio_parahaemolyticus_FORC_008__.RAST.CDS.3208

11. Agmantine deiminase, EC 3.5.3.12
   agmatinium(2+) + H2O => N-Carbamoylputrescine + Ammonium  (cytosol)
   Genes: Vibrio_parahaemolyticus_FORC_008__.RAST.CDS.1321

12. agmatinase, EC 3.5.3.11
   agmatinium(2+) + H2O => Putrescine + Urea  (cytosol)
   Genes: Vibrio_parahaemolyticus_FORC_008__.RAST.CDS.3207

13. Arginine succinyltransferase, EC 2.3.1.109
   L-arginine + Succinyl-CoA => CoA + H+ + N2-Succinyl-L-arginine  (cytosol)
   Genes: Vibrio_parahaemolyticus_FORC_008__.RAST.CDS.233

14. L-Erythro-4-Hydroxyglutamate:2-Oxoglutarate Aminotransferase, EC 2.6.1.1
   2-Oxoglutarate + erythro-4-hydroxy-L-glutamate(1-) => 4-hydroxy-2-oxoglutarate(2-) + L-glutamate  (cytosol)
   Genes: Vibrio_parahaemolyticus_FORC_008__.RAST.CDS.1113 or Vibrio_parahaemolyticus_FORC_008__.RAST.CDS.2125 or Vibrio_parahaemolyticus_FORC_008__.RAST.CDS.3951

15. 2-dehydro-3-deoxy-phosphogluconate aldolase, EC 4.1.2.14
   4-hydroxy-2-oxoglutarate(2-) <=> glyoxylate + Pyruvate  (cytosol)
   Genes: (Vibrio_parahaemolyticus_FORC_008__.RAST.CDS.3117 or Vibrio_parahaemolyticus_FORC_008__.RAST.CDS.2949) and (Vibrio_parahaemolyticus_FORC_008__.RAST.CDS.3117 or Vibrio_parahaemolyticus_FORC_008__.RAST.CDS.2949)

16. gamma-glutamyl-gamma aminobutyric acid dehydrogenase, EC 1.2.1.-
   gamma-glutamyl-gamma-butyraldehyde + H2O + NADP+ <=> gamma-glutamyl-gamma aminobutyric acid + 2 H+ + NADPH  (cytosol)
   Genes: Vibrio_parahaemolyticus_FORC_008__.RAST.CDS.1318 or Vibrio_parahaemolyticus_FORC_008__.RAST.CDS.1322

17. Gamma-glutamyl-gamma aminobutyric acid dehydrogenase, NAD, EC 1.2.1.-
   gamma-glutamyl-gamma-butyraldehyde + H2O + NAD+ <=> gamma-glutamyl-gamma aminobutyric acid + 2 H+ + NADH  (cytosol)
   Genes: Vibrio_parahaemolyticus_FORC_008__.RAST.CDS.1322 or Vibrio_parahaemolyticus_FORC_008__.RAST.CDS.1318

18. methylthioadenosine nucleosidase, EC 3.2.2.16
   5-Methylthioadenosine + H2O => 5-Methylthio-D-ribose + Adenine  (cytosol)
   Genes: (Vibrio_parahaemolyticus_FORC_008__.RAST.CDS.4093 or Vibrio_parahaemolyticus_FORC_008__.RAST.CDS.2574) and (Vibrio_parahaemolyticus_FORC_008__.RAST.CDS.4093 or Vibrio_parahaemolyticus_FORC_008__.RAST.CDS.2574)

19. ornithine cyclodeaminase, EC 4.3.1.12
   Ornithine => Ammonium + L-proline  (cytosol)
   Genes: Vibrio_parahaemolyticus_FORC_008__.RAST.CDS.1733

20. L-ProlineNADP+ 5-oxidoreductase, EC 1.5.1.2
   NADP+ + L-proline <=> 1-Pyrroline-5-carboxylate + 2 H+ + NADPH  (cytosol)
   Genes: Vibrio_parahaemolyticus_FORC_008__.RAST.CDS.411

21. L-ProlineNAD+ 5-Oxidoreductase, EC 1.5.1.2, 1.5.99.8
   NAD+ + L-proline => 1-Pyrroline-5-carboxylate + 2 H+ + NADH  (cytosol)
   Genes: Vibrio_parahaemolyticus_FORC_008__.RAST.CDS.411

22. Proline Dehydrogenase, EC 1.5.-.-, 1.5.99.8
   FAD + L-proline => 1-Pyrroline-5-carboxylate + FADH2 + H+  (cytosol)
   Genes: Vibrio_parahaemolyticus_FORC_008__.RAST.CDS.4649

23. Proline dehydrogenase (trans-4-Hydroxy-L-proline), EC 1.5.99.8
   trans-4-hydroxy-L-proline + FAD <=> L-1-Pyrroline-3-hydroxy-5-carboxylate + FADH2 + H+  (cytosol)
   Genes: Vibrio_parahaemolyticus_FORC_008__.RAST.CDS.4649

24. Succinylornithine transaminase, EC 2.6.1.81
   2-Oxoglutarate + N2-Succinyl-L-ornithine => L-glutamate + N2-Succinyl-L-glutamate 5-semialdehyde  (cytosol)
   Genes: Vibrio_parahaemolyticus_FORC_008__.RAST.CDS.232

25. Succinylglutamic semialdehyde dehydrogenase, EC 1.2.1.71
   H2O + NAD+ + N2-Succinyl-L-glutamate 5-semialdehyde => 2 H+ + NADH + N2-Succinyl-L-glutamate  (cytosol)
   Genes: Vibrio_parahaemolyticus_FORC_008__.RAST.CDS.234

26. Succinylglutamate desuccinylase, EC 3.5.1.96
   H2O + N2-Succinyl-L-glutamate => L-glutamate + Succinate  (cytosol)
   Genes: Vibrio_parahaemolyticus_FORC_008__.RAST.CDS.1756

27. Spermidine acetyltransferase, EC 2.3.1.57
   Acetyl-CoA + Spermidine => N(1)-acetylspermidinium(2+) + CoA + H+  (cytosol)
   Genes: Vibrio_parahaemolyticus_FORC_008__.RAST.CDS.3500

28. Spermidine acetyltransferase (N8), EC 2.3.1.57, 2.6.1.29
   Acetyl-CoA + Spermidine => CoA + H+ + N(8)-acetylspermidinium(2+)  (cytosol)
   Genes: Vibrio_parahaemolyticus_FORC_008__.RAST.CDS.3500

Genes: Vibrio_parahaemolyticus_FORC_008__.RAST.CDS.1732, Vibrio_parahaemolyticus_FORC_008__.RAST.CDS.1736, Vibrio_parahaemolyticus_FORC_008__.RAST.CDS.269, Vibrio_parahaemolyticus_FORC_008__.RAST.CDS.232, Vibrio_parahaemolyticus_FORC_008__.RAST.CDS.1321, Vibrio_parahaemolyticus_FORC_008__.RAST.CDS.3207, Vibrio_parahaemolyticus_FORC_008__.RAST.CDS.3901, Vibrio_parahaemolyticus_FORC_008__.RAST.CDS.3902, Vibrio_parahaemolyticus_FORC_008__.RAST.CDS.375, Vibrio_parahaemolyticus_FORC_008__.RAST.CDS.3208, Vibrio_parahaemolyticus_FORC_008__.RAST.CDS.233, Vibrio_parahaemolyticus_FORC_008__.RAST.CDS.3117, Vibrio_parahaemolyticus_FORC_008__.RAST.CDS.2949, Vibrio_parahaemolyticus_FORC_008__.RAST.CDS.1113, Vibrio_parahaemolyticus_FORC_008__.RAST.CDS.2125, Vibrio_parahaemolyticus_FORC_008__.RAST.CDS.3951, Vibrio_parahaemolyticus_FORC_008__.RAST.CDS.2361, Vibrio_parahaemolyticus_FORC_008__.RAST.CDS.1318, Vibrio_parahaemolyticus_FORC_008__.RAST.CDS.1322, Vibrio_parahaemolyticus_FORC_008__.RAST.CDS.2362, Vibrio_parahaemolyticus_FORC_008__.RAST.CDS.4093, Vibrio_parahaemolyticus_FORC_008__.RAST.CDS.2574, Vibrio_parahaemolyticus_FORC_008__.RAST.CDS.1733, Vibrio_parahaemolyticus_FORC_008__.RAST.CDS.411, Vibrio_parahaemolyticus_FORC_008__.RAST.CDS.4649, Vibrio_parahaemolyticus_FORC_008__.RAST.CDS.1756, Vibrio_parahaemolyticus_FORC_008__.RAST.CDS.234, Vibrio_parahaemolyticus_FORC_008__.RAST.CDS.3500